Biosynthesis of cofactors - Lysobacter gummosus (part 2 of 2)
KEGG pathway lgu01240
Organism: Lysobacter gummosus (Prokaryotes > Bacteria > other Gammaproteobacteria > Lysobacter)
Projected from a reference pathway through KEGG orthologs, so not all of it need apply to this organism.

## Pimeloyl-ACP biosynthesis, BioC-BioH pathway, malonyl-ACP => pimeloyl-ACP (module M00572, partly present)
Step 6: Glutaryl-[acp] methyl ester => 3-Ketopimeloyl-[acp] methyl ester. Glutaryl-[acp] methyl ester + Malonyl-[acyl-carrier protein] <=> 3-Ketopimeloyl-[acp] methyl ester + CO2 + Acyl-carrier protein (R10119, EC 2.3.1.179, 2.3.1.41). Catalysed by 3-oxoacyl-[acyl-carrier-protein] synthase I: LG3211_5049; 3-oxoacyl-[acyl-carrier-protein] synthase II: fabF.
Step 7: 3-Ketopimeloyl-[acp] methyl ester => 3-Hydroxypimeloyl-[acp] methyl ester. 3-Ketopimeloyl-[acp] methyl ester + NADPH + H+ <=> 3-Hydroxypimeloyl-[acp] methyl ester + NADP+ (R10120, EC 1.1.1.100). Catalysed by 3-oxoacyl-[acyl-carrier protein] reductase: LG3211_0726, fabG, LG3211_2237, LG3211_2655, LG3211_4471, LG3211_5054.
Step 8: 3-Hydroxypimeloyl-[acp] methyl ester => Enoylpimeloyl-[acp] methyl ester. 3-Hydroxypimeloyl-[acp] methyl ester <=> Enoylpimeloyl-[acp] methyl ester + H2O (R10121, EC 4.2.1.59). Catalysed by 3-hydroxyacyl-[acyl-carrier-protein] dehydratase: fabZ, LG3211_5060.
Step 9: Enoylpimeloyl-[acp] methyl ester => Pimeloyl-[acyl-carrier protein] methyl ester. Reaction R10122. No gene is listed for this step.
Step 10: Pimeloyl-[acyl-carrier protein] methyl ester => Pimeloyl-[acyl-carrier protein]. Pimeloyl-[acyl-carrier protein] methyl ester + H2O <=> Pimeloyl-[acyl-carrier protein] + Methanol (R09725, EC 3.1.1.85). Catalysed by pimeloyl-[acyl-carrier protein] methyl ester esterase: bioH (LG3211_5224).

## Ubiquinone biosynthesis, prokaryotes, chorismate (+ polyprenyl-PP) => ubiquinol (module M00117, partly present)
Step 1: Chorismate <=> 4-Hydroxybenzoate. 4-Hydroxybenzoate + Pyruvate <=> Chorismate (R01302, EC 4.1.3.40). Catalysed by chorismate lyase / 3-hydroxybenzoate synthase: LG3211_5064.
Step 2: 4-Hydroxybenzoate + all-trans-Polyprenyl diphosphate => 4-Hydroxy-3-polyprenylbenzoate. all-trans-Polyprenyl diphosphate + 4-Hydroxybenzoate <=> 4-Hydroxy-3-polyprenylbenzoate + Diphosphate (R05000, EC 2.5.1.39). Catalysed by 4-hydroxybenzoate polyprenyltransferase: ubiA (LG3211_5234).
Step 3: 4-Hydroxy-3-polyprenylbenzoate => 2-Polyprenylphenol. Reaction R04985. No gene is listed for this step.
Step 4: 2-Polyprenylphenol => 2-Polyprenyl-6-hydroxyphenol. Reaction R08768. No gene is listed for this step.
Step 5: 2-Polyprenyl-6-hydroxyphenol => 2-Polyprenyl-6-methoxyphenol. 2-Polyprenyl-6-hydroxyphenol + S-Adenosyl-L-methionine <=> 2-Polyprenyl-6-methoxyphenol + S-Adenosyl-L-homocysteine (R08769, EC 2.1.1.222). Catalysed by 2-polyprenyl-6-hydroxyphenyl methylase / 3-demethylubiquinone-9 3-methyltransferase: ubiG (LG3211_1872), ubiG (LG3211_4397).
Step 6: 2-Polyprenyl-6-methoxyphenol => 2-Methoxy-6-all-trans-polyprenyl-1,4-benzoquinol. 2-Polyprenyl-6-methoxyphenol + Oxygen <=> 2-Methoxy-6-all-trans-polyprenyl-1,4-benzoquinol + H2O (R12658, EC 1.14.13.-). Catalysed by 2-octaprenyl-6-methoxyphenol hydroxylase: LG3211_3886.
Step 7: 2-Methoxy-6-all-trans-polyprenyl-1,4-benzoquinol => 5-Methoxy-2-methyl-3-(all-trans-polyprenyl)benzene-1,4-diol. S-Adenosyl-L-methionine + 2-Methoxy-6-all-trans-polyprenyl-1,4-benzoquinol <=> S-Adenosyl-L-homocysteine + 5-Methoxy-2-methyl-3-(all-trans-polyprenyl)benzene-1,4-diol (R09737, EC 2.1.1.201). Catalysed by demethylmenaquinone methyltransferase / 2-methoxy-6-polyprenyl-1,4-benzoquinol methylase: ubiE (LG3211_4472).
Step 8: 5-Methoxy-2-methyl-3-(all-trans-polyprenyl)benzene-1,4-diol => 3-Demethylubiquinol. 5-Methoxy-2-methyl-3-(all-trans-polyprenyl)benzene-1,4-diol + Reduced acceptor + Oxygen <=> 3-Demethylubiquinol + Acceptor + H2O (R12067, EC 1.14.99.60). Catalysed by 3-demethoxyubiquinol 3-hydroxylase: LG3211_3885; 3-demethoxyubiquinol 3-hydroxylase: LG3211_4208.
Step 9: 3-Demethylubiquinol => Ubiquinol. S-Adenosyl-L-methionine + 3-Demethylubiquinol <=> S-Adenosyl-L-homocysteine + Ubiquinol (R12657, EC 2.1.1.64). Catalysed by 2-polyprenyl-6-hydroxyphenyl methylase / 3-demethylubiquinone-9 3-methyltransferase: ubiG.

## NAD biosynthesis, tryptophan => quinolinate => NAD (module M00912, partly present)
Step 1: L-Tryptophan => L-Formylkynurenine. L-Tryptophan + Oxygen <=> L-Formylkynurenine (R00678, EC 1.13.11.11). Catalysed by tryptophan 2,3-dioxygenase: kynA (LG3211_4245).
Step 2: L-Formylkynurenine => L-Kynurenine. Reaction R01959. No gene is listed for this step.
Step 3: L-Kynurenine => 3-Hydroxy-L-kynurenine. L-Kynurenine + Oxygen + NADPH + H+ <=> 3-Hydroxy-L-kynurenine + NADP+ + H2O (R01960, EC 1.14.13.9). Catalysed by kynurenine 3-monooxygenase: kmo (LG3211_2673), LG3211_4388.
Step 4: 3-Hydroxy-L-kynurenine => 3-Hydroxyanthranilate. 3-Hydroxy-L-kynurenine + H2O <=> 3-Hydroxyanthranilate + L-Alanine (R02668, EC 3.7.1.3). Catalysed by kynureninase: kynU (LG3211_2671).
Step 5: 3-Hydroxyanthranilate => 2-Amino-3-carboxymuconate semialdehyde. 3-Hydroxyanthranilate + Oxygen <=> 2-Amino-3-carboxymuconate semialdehyde (R02665, EC 1.13.11.6). Catalysed by 3-hydroxyanthranilate 3,4-dioxygenase: nbaC (LG3211_2669).
Step 6: 2-Amino-3-carboxymuconate semialdehyde => Quinolinate. Quinolinate + H2O <=> 2-Amino-3-carboxymuconate semialdehyde (R04293). Non-enzymatic.
Step 7: Quinolinate => Nicotinate D-ribonucleotide. Nicotinate D-ribonucleotide + Diphosphate + CO2 <=> Quinolinate + 5-Phospho-alpha-D-ribose 1-diphosphate (R03348, EC 2.4.2.19). Catalysed by nicotinate-nucleotide pyrophosphorylase (carboxylating): nadC (LG3211_3602).
Step 8: Nicotinate D-ribonucleotide => Deamino-NAD+. ATP + Nicotinate D-ribonucleotide <=> Diphosphate + Deamino-NAD+ (R03005, EC 2.7.7.18). Catalysed by nicotinate-nucleotide adenylyltransferase: nadD (LG3211_3377).
Step 9: Deamino-NAD+ => NAD+. ATP + Deamino-NAD+ + L-Glutamine + H2O <=> AMP + Diphosphate + NAD+ + L-Glutamate (R00257, EC 6.3.5.1). Catalysed by NAD+ synthase (glutamine-hydrolysing): nadE (LG3211_4038).

## De novo pyrimidine biosynthesis, glutamine (+ PRPP) => UMP (module M00051, partly present)
Step 1: L-Glutamine => Carbamoyl phosphate. 2 ATP + L-Glutamine + HCO3- + H2O <=> 2 ADP + Orthophosphate + L-Glutamate + Carbamoyl phosphate (R00575, EC 6.3.5.5). Catalysed by carbamoyl-phosphate synthase large subunit: carB (LG3211_2315); carbamoyl-phosphate synthase small subunit: carA (LG3211_2313).
Step 2: Carbamoyl phosphate => N-Carbamoyl-L-aspartate. Carbamoyl phosphate + L-Aspartate <=> Orthophosphate + N-Carbamoyl-L-aspartate (R01397, EC 2.1.3.2). Catalysed by aspartate carbamoyltransferase catalytic subunit: pyrB (LG3211_1224).
Step 3: N-Carbamoyl-L-aspartate => (S)-Dihydroorotate. (S)-Dihydroorotate + H2O <=> N-Carbamoyl-L-aspartate (R01993, EC 3.5.2.3). Catalysed by dihydroorotase: pyrC (LG3211_1879).
Step 4: (S)-Dihydroorotate => Orotate. (S)-Dihydroorotate + Quinone <=> Orotate + Hydroquinone (R01868, EC 1.3.5.2). Catalysed by dihydroorotate dehydrogenase: pyrD (LG3211_1795).
Step 5: Orotate + 5-Phospho-alpha-D-ribose 1-diphosphate => Orotidine 5'-phosphate. Orotidine 5'-phosphate + Diphosphate <=> Orotate + 5-Phospho-alpha-D-ribose 1-diphosphate (R01870, EC 2.4.2.10). Catalysed by orotate phosphoribosyltransferase: pyrE (LG3211_0446).
Step 6: Orotidine 5'-phosphate => UMP. Orotidine 5'-phosphate <=> UMP + CO2 (R00965, EC 4.1.1.23). Catalysed by orotidine-5'-phosphate decarboxylase: pyrF (LG3211_4109).

## Thiamine biosynthesis, prokaryotes, AIR (+ DXP/tyrosine) => TMP/TPP (module M00127, partly present)
Step 1: Sulfur-carrier protein => Adenylyl-[sulfur-carrier protein]. Reaction R07459. No gene is listed for this step.
Step 2: Adenylyl-[sulfur-carrier protein] => Thiocarboxy-[sulfur-carrier protein]. Reaction R07461. No gene is listed for this step.
Step 3: New starting compound: L-Tyrosine => Iminoglycine. Reaction R10246. No gene is listed for this step.
Step 4: 1-Deoxy-D-xylulose 5-phosphate + Iminoglycine + Thiocarboxy-[sulfur-carrier protein] => 2-[(2R,5Z)-2-Carboxy-4-methylthiazol-5(2H)-ylidene]ethyl phosphate. 1-Deoxy-D-xylulose 5-phosphate + Iminoglycine + Thiocarboxy-[sulfur-carrier protein] <=> 2-[(2R,5Z)-2-Carboxy-4-methylthiazol-5(2H)-ylidene]ethyl phosphate + Sulfur-carrier protein + 2 H2O (R10247, EC 2.8.1.10). Catalysed by thiazole synthase: LG3211_1040.
Step 5: 2-[(2R,5Z)-2-Carboxy-4-methylthiazol-5(2H)-ylidene]ethyl phosphate => 2-(2-Carboxy-4-methylthiazol-5-yl)ethyl phosphate. Reaction R09977. No gene is listed for this step.
Step 6: New starting compound: Aminoimidazole ribotide => 4-Amino-2-methyl-5-(phosphooxymethyl)pyrimidine. Aminoimidazole ribotide + S-Adenosyl-L-methionine <=> 4-Amino-2-methyl-5-(phosphooxymethyl)pyrimidine + 5'-Deoxyadenosine + L-Methionine + Formate + CO (R03472, EC 4.1.99.17). Catalysed by phosphomethylpyrimidine synthase: thiC (LG3211_0885).
Step 7: 4-Amino-2-methyl-5-(phosphooxymethyl)pyrimidine => 4-Amino-5-hydroxymethyl-2-methylpyrimidine diphosphate. ATP + 4-Amino-2-methyl-5-(phosphooxymethyl)pyrimidine <=> ADP + 4-Amino-5-hydroxymethyl-2-methylpyrimidine diphosphate (R04509, EC 2.7.4.7). Catalysed by hydroxymethylpyrimidine/phosphomethylpyrimidine kinase: thiD (LG3211_3181).
Step 8: 4-Amino-5-hydroxymethyl-2-methylpyrimidine diphosphate + 2-(2-Carboxy-4-methylthiazol-5-yl)ethyl phosphate => Thiamin monophosphate. 4-Amino-5-hydroxymethyl-2-methylpyrimidine diphosphate + 2-(2-Carboxy-4-methylthiazol-5-yl)ethyl phosphate <=> Thiamin monophosphate + Diphosphate + CO2 (R10712, EC 2.5.1.3). Catalysed by thiamine-phosphate pyrophosphorylase: thiE (LG3211_0921).
Step 9: Thiamin monophosphate => Thiamin diphosphate. ATP + Thiamin monophosphate <=> ADP + Thiamin diphosphate (R00617, EC 2.7.4.16). Catalysed by thiamine-monophosphate kinase: thiL (LG3211_4094).

## Pyridoxal phosphate biosynthesis, erythrose-4P => pyridoxal-P (module M00124, partly present)
Step 1: D-Erythrose 4-phosphate <=> 4-Phospho-D-erythronate. Reaction R01825. No gene is listed for this step.
Step 2: 4-Phospho-D-erythronate <=> 2-Oxo-3-hydroxy-4-phosphobutanoate. Reaction R04210. No gene is listed for this step.
Step 3: 2-Oxo-3-hydroxy-4-phosphobutanoate <=> O-Phospho-4-hydroxy-L-threonine. O-Phospho-4-hydroxy-L-threonine + 2-Oxoglutarate <=> 2-Oxo-3-hydroxy-4-phosphobutanoate + L-Glutamate (R05085, EC 2.6.1.52). Catalysed by phosphoserine aminotransferase: serC (LG3211_2993).
Step 4: O-Phospho-4-hydroxy-L-threonine => 2-Amino-3-oxo-4-phosphonooxybutyrate. O-Phospho-4-hydroxy-L-threonine + NAD+ <=> 2-Amino-3-oxo-4-phosphonooxybutyrate + NADH + H+ (R05681, EC 1.1.1.262). Catalysed by 4-hydroxythreonine-4-phosphate dehydrogenase: pdxA (LG3211_3893).
Step 5: 2-Amino-3-oxo-4-phosphonooxybutyrate => 3-Amino-2-oxopropyl phosphate. 2-Amino-3-oxo-4-phosphonooxybutyrate <=> 3-Amino-2-oxopropyl phosphate + CO2 (R07406, EC 1.1.1.262). Catalysed by 4-hydroxythreonine-4-phosphate dehydrogenase: pdxA.
Step 6: 3-Amino-2-oxopropyl phosphate => Pyridoxine phosphate. 3-Amino-2-oxopropyl phosphate + 1-Deoxy-D-xylulose 5-phosphate <=> Pyridoxine phosphate + Orthophosphate + 2 H2O (R05838, EC 2.6.99.2). Catalysed by pyridoxine 5-phosphate synthase: pdxJ (LG3211_0013).
Step 7: Pyridoxine phosphate => Pyridoxal phosphate. Pyridoxine phosphate + Oxygen <=> Hydrogen peroxide + Pyridoxal phosphate (R00278, EC 1.4.3.5). Catalysed by pyridoxamine 5'-phosphate oxidase: pdxH (LG3211_1184).

## Ascorbate biosynthesis, animals, glucose-1P => ascorbate (module M00129, partly present)
Step 1: D-Glucose 1-phosphate => UDP-glucose. UTP + D-Glucose 1-phosphate <=> Diphosphate + UDP-glucose (R00289, EC 2.7.7.9). Catalysed by UTP--glucose-1-phosphate uridylyltransferase: galU (LG3211_2906).
Step 2: UDP-glucose => UDP-glucuronate. UDP-glucose + H2O + 2 NAD+ <=> UDP-glucuronate + 2 NADH + 2 H+ (R00286, EC 1.1.1.22). Catalysed by UDPglucose 6-dehydrogenase: LG3211_2702.
Step 3: UDP-glucuronate => beta-D-Glucuronoside. Reaction R01383. No gene is listed for this step.
Step 4: beta-D-Glucuronoside => D-Glucuronate. H2O + beta-D-Glucuronoside <=> D-Glucuronate + Alcohol (R01478, EC 3.2.1.31). Catalysed by beta-glucuronidase: LG3211_1832.
Step 5: D-Glucuronate => L-Gulonate. Reaction R01481. No gene is listed for this step.
Step 6: L-Gulonate => L-Gulono-1,4-lactone. L-Gulono-1,4-lactone + H2O <=> L-Gulonate (R02933, EC 3.1.1.17). Catalysed by gluconolactonase: LG3211_0619.
Step 7: L-Gulono-1,4-lactone => Ascorbate. Reaction R03184 then R00647 or R10053. No gene is listed for this step.

## Pantothenate biosynthesis, valine/L-aspartate => pantothenate (module M00119, partly present)
Step 1: L-Valine <=> 3-Methyl-2-oxobutanoic acid. L-Valine + 2-Oxoglutarate <=> 3-Methyl-2-oxobutanoic acid + L-Glutamate (R01214, EC 2.6.1.42). Catalysed by branched-chain amino acid aminotransferase: LG3211_0872, ilvE (LG3211_1057).
Step 2: 3-Methyl-2-oxobutanoic acid => 2-Dehydropantoate. 5,10-Methylenetetrahydrofolate + 3-Methyl-2-oxobutanoic acid + H2O <=> Tetrahydrofolate + 2-Dehydropantoate (R01226, EC 2.1.2.11). Catalysed by 3-methyl-2-oxobutanoate hydroxymethyltransferase: panB (LG3211_3168).
Step 3: 2-Dehydropantoate => (R)-Pantoate. Reaction R02472. No gene is listed for this step.
Step 4: New starting compound: L-Aspartate => beta-Alanine. L-Aspartate <=> beta-Alanine + CO2 (R00489, EC 4.1.1.11). Catalysed by aspartate 1-decarboxylase: panD (LG3211_3166).
Step 5: (R)-Pantoate + beta-Alanine => Pantothenate. ATP + (R)-Pantoate + beta-Alanine <=> AMP + Diphosphate + Pantothenate (R02473, EC 6.3.2.1). Catalysed by pantoate--beta-alanine ligase: panC (LG3211_3167).

## C1-unit interconversion, prokaryotes (module M00140, partly present)
Step 1: Tetrahydrofolate => 5,10-Methylenetetrahydrofolate. 5,10-Methylenetetrahydrofolate + Glycine + H2O <=> Tetrahydrofolate + L-Serine (R00945, EC 2.1.2.1). Catalysed by glycine hydroxymethyltransferase: LG3211_4103.
Step 2: 5,10-Methylenetetrahydrofolate <=> 5,10-Methenyltetrahydrofolate. 5,10-Methylenetetrahydrofolate + NADP+ <=> 5,10-Methenyltetrahydrofolate + NADPH (R01220, EC 1.5.1.5). Catalysed by methylenetetrahydrofolate dehydrogenase (NADP+) / methenyltetrahydrofolate cyclohydrolase: LG3211_2881.
Step 3: 5,10-Methenyltetrahydrofolate <=> 10-Formyltetrahydrofolate. 5,10-Methenyltetrahydrofolate + H2O <=> 10-Formyltetrahydrofolate + H+ (R01655, EC 3.5.4.9). Catalysed by methylenetetrahydrofolate dehydrogenase (NADP+) / methenyltetrahydrofolate cyclohydrolase: LG3211_2881.
Step 4: 10-Formyltetrahydrofolate => Tetrahydrofolate. Reaction R00943. No gene is listed for this step.

## Further reactions
  Cobyrinate => Cob(II)yrinate a,c diamide. Cobyrinate + 2 L-Glutamine + 2 ATP + 2 H2O <=> Cob(II)yrinate a,c diamide + 2 L-Glutamate + 2 ADP + 2 Orthophosphate (R05815, EC 6.3.5.11). Catalysed by cobyrinic acid a,c-diamide synthase: LG3211_4020.
  1,4-Dihydroxy-2-naphthoyl-CoA => 1,4-Dihydroxy-2-naphthoate. 1,4-Dihydroxy-2-naphthoyl-CoA + H2O <=> 1,4-Dihydroxy-2-naphthoate + CoA (R07262, EC 3.1.2.28). Catalysed by 1,4-dihydroxy-2-naphthoyl-CoA hydrolase: LG3211_0138.
  Hydrogenobyrinate => Hydrogenobyrinate a,c diamide. Hydrogenobyrinate + 2 L-Glutamine + 2 ATP + 2 H2O <=> Hydrogenobyrinate a,c diamide + 2 Orthophosphate + 2 L-Glutamate + 2 ADP (R05224, EC 6.3.5.9). Catalysed by cobyrinic acid a,c-diamide synthase: LG3211_4020.
  Demethylmenaquinol => Menaquinol. Demethylmenaquinol + S-Adenosyl-L-methionine <=> Menaquinol + S-Adenosyl-L-homocysteine (R09736, EC 2.1.1.163). Catalysed by demethylmenaquinone methyltransferase / 2-methoxy-6-polyprenyl-1,4-benzoquinol methylase: ubiE.
  Coproporphyrin III => Fe-coproporphyrin III. Fe-coproporphyrin III + 2 H+ <=> Coproporphyrin III + Fe2+ (R11329, EC 4.99.1.9). Catalysed by protoporphyrin/coproporphyrin ferrochelatase: hemH.
  Thiamin monophosphate => Thiamine. Thiamin monophosphate + H2O <=> Thiamine + Orthophosphate (R02135, EC 3.1.3.1). Catalysed by alkaline phosphatase: akp3, alpP.
  8-Amino-7-(carboxyamino)nonanoate => Dethiobiotin. 8-Amino-7-(carboxyamino)nonanoate + ATP <=> Dethiobiotin + ADP + Orthophosphate (R12934, EC 6.3.3.3). Catalysed by dethiobiotin synthetase: bioD.
  Chorismate => 4-Amino-4-deoxychorismate. Chorismate + L-Glutamine <=> 4-Amino-4-deoxychorismate + L-Glutamate (R01716, EC 2.6.1.85). Catalysed by para-aminobenzoate synthetase: pabB (LG3211_5300).
  4-Amino-4-deoxychorismate => 4-Aminobenzoate. 4-Amino-4-deoxychorismate <=> 4-Aminobenzoate + Pyruvate (R05553, EC 4.1.3.38). Catalysed by 4-amino-4-deoxychorismate lyase: pabC (LG3211_1740).
  Phylloquinone => Phylloquinol. Phylloquinone + NADH + H+ <=> Phylloquinol + NAD+ (R03816, EC 1.6.5.2). Catalysed by NAD(P)H dehydrogenase (quinone): nqo2 (LG3211_1543), LG3211_2010, LG3211_5269; NAD(P)H dehydrogenase (quinone): wrbA (LG3211_1116), wrbA (LG3211_3808).
  Heme => Heme O. Heme + H2O + trans,trans-Farnesyl diphosphate <=> Heme O + Diphosphate (R07411, EC 2.5.1.141). Catalysed by heme o synthase: cyoE (LG3211_0487).
  Heme O => Heme A. Heme O + H2O + 2 Acceptor <=> Heme A + 2 Reduced acceptor (R07412, EC 1.17.99.9). Catalysed by heme a synthase: LG3211_0486.
  GTP => 7,8-Dihydroneopterin 3'-triphosphate. GTP + H2O <=> 7,8-Dihydroneopterin 3'-triphosphate + Formate (R00424, EC 3.5.4.16). Catalysed by GTP cyclohydrolase IA: folE; GTP cyclohydrolase IB: LG3211_1875.
  7,8-Dihydroneopterin 3'-triphosphate => 6-Pyruvoyltetrahydropterin. 7,8-Dihydroneopterin 3'-triphosphate <=> 6-Pyruvoyltetrahydropterin + Triphosphate (R04286, EC 4.2.3.12). Catalysed by 6-pyruvoyltetrahydropterin/6-carboxytetrahydropterin synthase: queD (LG3211_0757).
  4-Methyl-5-(2-phosphooxyethyl)thiazole + 4-Amino-5-hydroxymethyl-2-methylpyrimidine diphosphate => Thiamin monophosphate. 4-Amino-5-hydroxymethyl-2-methylpyrimidine diphosphate + 4-Methyl-5-(2-phosphooxyethyl)thiazole <=> Diphosphate + Thiamin monophosphate (R03223, EC 2.5.1.3). Catalysed by thiamine-phosphate pyrophosphorylase: thiE.
  Menaquinone => Menaquinol. Menaquinone + H+ + NADH <=> Menaquinol + NAD+ (R02964, EC 1.6.5.2). Catalysed by NAD(P)H dehydrogenase (quinone): nqo2, LG3211_2010, LG3211_5269; NAD(P)H dehydrogenase (quinone): wrbA.
  NAD+ => NADP+. ATP + NAD+ <=> ADP + NADP+ (R00104, EC 2.7.1.23). Catalysed by NAD+ kinase: LG3211_2688.
  Dihydrofolate <=> Folate. Dihydrofolate + NAD+ <=> Folate + NADH + H+ (R02235, EC 1.5.1.3). Catalysed by dihydrofolate reductase: dhfrIII.
  Folate => Tetrahydrofolate. Tetrahydrofolate + 2 NAD+ <=> Folate + 2 NADH + 2 H+ (R00937, EC 1.5.1.3). Catalysed by dihydrofolate reductase: dhfrIII.
  Tetrahydrofolate <=> THF-L-glutamate. ATP + Tetrahydrofolate + L-Glutamate <=> ADP + Orthophosphate + THF-L-glutamate (R00942, EC 6.3.2.17). Catalysed by dihydrofolate synthase / folylpolyglutamate synthase: folC.
  Folate => Tetrahydrofolate. Tetrahydrofolate + 2 NADP+ <=> Folate + 2 NADPH + 2 H+ (R00940, EC 1.5.1.3). Catalysed by dihydrofolate reductase: dhfrIII.
  Dihydrofolate <=> Folate. Dihydrofolate + NADP+ <=> Folate + NADPH + H+ (R02236, EC 1.5.1.3). Catalysed by dihydrofolate reductase: dhfrIII.
  UDP-glucuronate <=> UDP-D-galacturonate (R01385, EC 5.1.3.6). Catalysed by UDP-glucuronate 4-epimerase: LG3211_5113.
  4-Amino-5-hydroxymethyl-2-methylpyrimidine => 4-Amino-2-methyl-5-(phosphooxymethyl)pyrimidine. ATP + 4-Amino-5-hydroxymethyl-2-methylpyrimidine <=> ADP + 4-Amino-2-methyl-5-(phosphooxymethyl)pyrimidine (R03471, EC 2.7.1.49). Catalysed by hydroxymethylpyrimidine/phosphomethylpyrimidine kinase: thiD.
  Enzyme N6-(dihydrolipoyl)lysine <=> Enzyme N6-(lipoyl)lysine. Enzyme N6-(dihydrolipoyl)lysine + NAD+ <=> Enzyme N6-(lipoyl)lysine + NADH + H+ (R07618, EC 1.8.1.4). Catalysed by dihydrolipoyl dehydrogenase: lpdA (LG3211_0708), lpdA (LG3211_2723).
  L-Methionine => S-Adenosyl-L-methionine. Orthophosphate + Diphosphate + S-Adenosyl-L-methionine <=> ATP + L-Methionine + H2O (R00177, EC 2.5.1.6). Catalysed by S-adenosylmethionine synthetase: metK (LG3211_1070).
  Cob(I)alamin => Cobamide coenzyme. ATP + Cob(I)alamin <=> Triphosphate + Cobamide coenzyme (R01492, EC 2.5.1.17). Catalysed by cob(I)alamin adenosyltransferase: LG3211_3888; cob(I)alamin adenosyltransferase: cobO.
  Biopterin => Tetrahydrobiopterin. Tetrahydrobiopterin + 2 NADP+ <=> Biopterin + 2 NADPH + 2 H+ (R01812, EC 1.5.1.33). Catalysed by pteridine reductase: LG3211_3018.
  3-(4-Hydroxyphenyl)pyruvate => Homogentisate. 3-(4-Hydroxyphenyl)pyruvate + Oxygen <=> Homogentisate + CO2 (R02521, EC 1.13.11.27). Catalysed by 4-hydroxyphenylpyruvate dioxygenase: hppD (LG3211_4241).
  Biopterin => 7,8-Dihydrobiopterin. 7,8-Dihydrobiopterin + NADP+ <=> Biopterin + NADPH + H+ (R12644, EC 1.5.1.33). Catalysed by pteridine reductase: LG3211_3018.
  7,8-Dihydrobiopterin => Tetrahydrobiopterin. Tetrahydrobiopterin + NADP+ <=> 7,8-Dihydrobiopterin + NADPH + H+ (R11765, EC 1.5.1.3, 1.5.1.33). Catalysed by dihydrofolate reductase: dhfrIII; pteridine reductase: LG3211_3018.
  THF-polyglutamate <=> THF-polyglutamate. ATP + THF-polyglutamate(n) + L-Glutamate <=> ADP + Orthophosphate + THF-polyglutamate(n+1) (R04241, EC 6.3.2.17). Catalysed by dihydrofolate synthase / folylpolyglutamate synthase: folC.

## Modules complete in this genome
  Riboflavin biosynthesis, plants and bacteria, GTP => riboflavin/FMN/FAD (M00125)
  Tetrahydrofolate biosynthesis, GTP => THF (M00126)
  Adenine ribonucleotide biosynthesis, IMP => ADP,ATP (M00049)
  Pyrimidine ribonucleotide biosynthesis, UMP => UDP/UTP,CDP/CTP (M00052)
  Glutathione biosynthesis, glutamate => glutathione (M00118)
  Coenzyme A biosynthesis, pantothenate => CoA (M00120)
  Heme biosynthesis, plants and bacteria, glutamate => heme (M00121)
  Cobalamin biosynthesis, cobyrinate a,c-diamide => cobalamin (M00122)
  Biotin biosynthesis, pimeloyl-ACP/CoA => biotin (M00123)
  Siroheme biosynthesis, glutamyl-tRNA => siroheme (M00846)
  Lipoic acid biosynthesis, plants and bacteria, octanoyl-ACP => dihydrolipoyl-E2/H (M00881)
  Molybdenum cofactor biosynthesis, GTP => molybdenum cofactor (M00880)
